Two-component system - Bacillus sp. DU-106
KEGG pathway bacd02020
Organism: Bacillus sp. DU-106 (Prokaryotes > Bacteria > Bacilli > Bacillus)
Projected from a reference pathway through KEGG orthologs, so not all of it need apply to this organism.
Only part of this genome's gene assignments is listed here.
Class: Environmental Information Processing > Signal transduction

Genes:
* narI (C3Y97_10545): nitrate reductase gamma subunit [K00374; EC 1.7.5.1, 1.7.99.-]
* glsA (C3Y97_02565): glutaminase [K01425; EC 3.5.1.2]
* glsA (C3Y97_15725): glutaminase [K01425; EC 3.5.1.2]
* glnA (C3Y97_19230): glutamine synthetase [K01915; EC 6.3.1.2]
* dltA (C3Y97_07040): D-alanine--poly(phosphoribitol) ligase subunit 1 [K03367; EC 6.1.1.13]
* spo0A (C3Y97_21645): two-component system, response regulator, stage 0 sporulation protein A [K07699]
